Cardiolipin Biosynthesis CL(i-13:0/i-20:0/a-15:0/i-12:0) (SMP0059544, PW060483)

Organism: Homo sapiens
Category: Disease

Summary
Cardiolipin (CL) is an important component of the inner mitochondrial membrane where it constitutes about 20% of the total lipid composition. It is essential for the optimal function of numerous enzymes that are involved in mitochondrial energy metabolism. (Wikipedia) Cardiolipin biosynthesis occurs mainly in the mitochondria, but there also exists an alternative synthesis route for CDP-diacylglycerol that takes place in the endoplasmic reticulum. This second route may supplement this pathway. All membrane-localized enzymes are coloured dark green in the image. First, dihydroxyacetone phosphate (or glycerone phosphate) from glycolysis is used by the cytosolic enzyme glycerol-3-phosphate dehydrogenase [NAD(+)] to synthesize sn-glycerol 3-phosphate. Second, the mitochondrial outer membrane enzyme glycerol-3-phosphate acyltransferase esterifies an acyl-group to the sn-1 position of sn-glycerol 3-phosphate to form 1-acyl-sn-glycerol 3-phosphate (lysophosphatidic acid or LPA). Third, the enzyme 1-acyl-sn-glycerol-3-phosphate acyltransferase converts LPA into phosphatidic acid (PA or 1,2-diacyl-sn-glycerol 3-phosphate) by esterifying an acyl-group to the sn-2 position of the glycerol backbone. PA is then transferred to the inner mitochondrial membrane to continue cardiolipin synthesis. Fourth, magnesium-dependent phosphatidate cytidylyltransferase catalyzes the conversion of PA into CDP-diacylglycerol. Fifth, CDP-diacylglycerol--glycerol-3-phosphate 3-phosphatidyltransferase synthesizes phosphatidylglycerophosphate (PGP). Sixth, phosphatidylglycerophosphatase and protein-tyrosine phosphatase dephosphorylates PGP to form phosphatidylglycerol (PG). Last, cardiolipin synthase catalyzes the synthesis of cardiolipin by transferring a phosphatidyl group from a second CDP-diacylglycerol to PG. It requires a divalent metal cation cofactor. Newly synthesized cardiolipins undergo remodeling, a process carried out by the enzyme tafazzin. A mutated tafazzin gene disrupts this post-synthetic remodeling and causes Barth syndrome (BTHS), an X-linked human disease (PMID: 16973164). BTHS patients seem to lack acyl specificity and consequently, many potential cardiolipin species can exist (PMID: 16226238).

Proteins
Phosphatidate cytidylyltransferase 2 (CDS2, O95674); Cardiolipin synthase (CRLS1, Q9UJA2); CDP-diacylglycerol--glycerol-3-phosphate 3-phosphatidyltransferase, mitochondrial (PGS1, Q32NB8); Glycerol-3-phosphate acyltransferase 1, mitochondrial (GPAM, Q9HCL2); Glycerol-3-phosphate dehydrogenase [NAD(+)], cytoplasmic (GPD1, P21695); Phosphatidylglycerophosphatase and protein-tyrosine phosphatase 1 (PTPMT1, Q8WUK0); 1-acyl-sn-glycerol-3-phosphate acyltransferase epsilon (AGPAT5, Q9NUQ2)

Metabolites
CDP-DG(a-15:0/i-12:0); CDP-DG(i-13:0/i-20:0); CL(i-13:0/i-20:0/a-15:0/i-12:0); Coenzyme A; Cytidine monophosphate; Cytidine triphosphate; Dihydroxyacetone phosphate; Glycerol 3-phosphate; Hydrogen Ion; Isoeicosanoyl-CoA; Isotridecanoyl-CoA; LPA(i-13:0/0:0); NAD; NADH; PA(i-13:0/i-20:0); PG(i-13:0/i-20:0); PGP(i-13:0/i-20:0); Phosphate; Pyrophosphate; Water

Reactions and transport
1. NADH + Dihydroxyacetone phosphate + Hydrogen Ion => NAD + Glycerol 3-phosphate; catalyst: Glycerol-3-phosphate dehydrogenase [NAD(+)], cytoplasmic (GPD1)
2. Isotridecanoyl-CoA + Glycerol 3-phosphate => Coenzyme A + LPA(i-13:0/0:0); catalyst: Glycerol-3-phosphate acyltransferase 1, mitochondrial (GPAM)
3. LPA(i-13:0/0:0) + Isoeicosanoyl-CoA => Coenzyme A + PA(i-13:0/i-20:0); catalyst: 1-acyl-sn-glycerol-3-phosphate acyltransferase epsilon (AGPAT5)
4. Cytidine triphosphate + PA(i-13:0/i-20:0) => CDP-DG(i-13:0/i-20:0) + Pyrophosphate; catalyst: Phosphatidate cytidylyltransferase 2 (CDS2); EC 2.7.7.41
5. CDP-DG(i-13:0/i-20:0) + Glycerol 3-phosphate => Cytidine monophosphate + PGP(i-13:0/i-20:0); catalyst: CDP-diacylglycerol--glycerol-3-phosphate 3-phosphatidyltransferase, mitochondrial (PGS1); EC 2.7.8.5
6. Water + PGP(i-13:0/i-20:0) => PG(i-13:0/i-20:0) + Phosphate; catalyst: Phosphatidylglycerophosphatase and protein-tyrosine phosphatase 1 (PTPMT1)
7. CDP-DG(a-15:0/i-12:0) + PG(i-13:0/i-20:0) => Cytidine monophosphate + CL(i-13:0/i-20:0/a-15:0/i-12:0); catalyst: Cardiolipin synthase (CRLS1)

Linked pathways
Glycolysis via Dihydroxyacetone phosphate

References
PMID 16678169, PMID 21173190, PMID 22409430, PMID 18238778, PMID 16460752, PMID 24549054, PMID 7772607, PMID 14702039, PMID 17974005